One subsystem of SRR9222439.asm1 (Gibbons-Lab/2021_microbiome_course_data), a genome-scale metabolic model of an organism or community that the file does not name: 11 reactions and 9 genes.
The model file names no subsystems; reactions are grouped by the subsystem or pathway that their identifiers have in BiGG, VMH, KEGG or MetaCyc, so a group may be only a fragment of its pathway.

reaction | equation | compartment | EC | gene rule | PMID
6-phosphogluconate dehydratase | 6-Phospho-D-gluconate → 2-Dehydro-3-deoxy-D-gluconate 6-phosphate + H2O | cytosol | 4.2.1.12 | k141_76_209 | -
2-dehydro-3-deoxy-phosphogluconate aldolase | 2-Dehydro-3-deoxy-D-gluconate 6-phosphate → Glyceraldehyde 3-phosphate + Pyruvate | cytosol | 4.1.2.14, 4.1.2.55 | - | -
Transaldolase | Glyceraldehyde 3-phosphate + Sedoheptulose 7-phosphate ⇌ D-Erythrose 4-phosphate + D-Fructose 6-phosphate | cytosol | 2.2.1.2 | k141_17_63 | -
Sedoheptulose 1,7-bisphosphate D-glyceraldehyde-3-phosphate-lyase | Sedoheptulose 1,7-bisphosphate ⇌ Dihydroxyacetone phosphate + D-Erythrose 4-phosphate | cytosol | 4.1.2.13 | k141_68_8 | -
Transketolase | D-Erythrose 4-phosphate + D-Xylulose 5-phosphate ⇌ D-Fructose 6-phosphate + Glyceraldehyde 3-phosphate | cytosol | 2.2.1.1 | k141_76_336 | -
Transketolase | Alpha-D-Ribose 5-phosphate + D-Xylulose 5-phosphate ⇌ Glyceraldehyde 3-phosphate + Sedoheptulose 7-phosphate | cytosol | 2.2.1.1 | k141_76_336 | -
Phosphofructokinase (s7p) | ATP + Sedoheptulose 7-phosphate → ADP + H+ + Sedoheptulose 1,7-bisphosphate | cytosol | 2.7.1.11 | k141_38_139 | -
Sedoheptulose-bisphosphatase | H2O + Sedoheptulose 1,7-bisphosphate → Phosphate + Sedoheptulose 7-phosphate | cytosol | 3.1.3.11, 3.1.3.37 | k141_56_332 | -
PPM2_2 | 2-deoxy-alpha-D-ribose 1-phosphate → 2-Deoxy-D-ribose 5-phosphate + 2 H+ | cytosol | - | k141_18_64 | -
Ribose-5-phosphate isomerase | Alpha-D-Ribose 5-phosphate ⇌ D-Ribulose 5-phosphate | cytosol | 5.3.1.6 | k141_20_21 | -
Ribulose 5-phosphate 3-epimerase | D-Ribulose 5-phosphate ⇌ D-Xylulose 5-phosphate | cytosol | 5.1.3.1 | k141_76_435 | -

Genes: k141_76_209, k141_68_8, k141_38_139, k141_18_64, k141_76_435, k141_20_21, k141_56_332, k141_17_63, k141_76_336

Subsystem: Pentose phosphate pathway